NL_bin_34_pep (JianfengLiu1/Biohydrogen_GEMs_iMeta): genome-scale metabolic model of an organism or community that the file does not name
File NL_bin_34_pep.xml in the GitHub repository JianfengLiu1/Biohydrogen_GEMs_iMeta.

The model has 1136 reactions, 830 metabolites and 383 genes. Metabolites by compartment: cytosol 574, extracellular space 145, periplasm 111.
The model file names no subsystems; reactions are grouped by the subsystem or pathway that their identifiers have in BiGG, VMH, KEGG or MetaCyc, so a group may be only a fragment of its pathway.

Subsystems (reactions, genes):
- Reactions with no subsystem: 157, 7
- Nucleotide Salvage Pathway: 75, 30
- Cofactor and Prosthetic Group Biosynthesis: 62, 44
- Transport: 61, 30
- Alternate Carbon Metabolism: 55, 34
- Transport, Inner Membrane: 54, 18
- Cell Envelope Biosynthesis: 41, 20
- Glycerophospholipid metabolism: 40, 8
- Transport, Outer Membrane Porin: 28, 1
- Purine and Pyrimidine Biosynthesis: 24, 22
- Glycolysis / Gluconeogenesis: 22, 21
- Transport, extracellular: 20, 8
- Arginine and proline metabolism: 20, 17
- Murein Recycling: 18, 12
- Transport, Outer Membrane: 18, 1
- Tyrosine, Tryptophan, and Phenylalanine Metabolism: 18, 17
- Cysteine Metabolism: 15, 9
- Inorganic Ion Transport and Metabolism: 15, 4
- Alternate Carbon and Nitrogen source, Dipeptide Metabolism: 14, 1
- Transport, ABC system: 14, 1
- Threonine and Lysine Metabolism: 14, 11
- Fatty Acid Metabolism: 13, 0
- Methionine Metabolism: 13, 10
- Folate Metabolism: 12, 11
- Cofactor and Prosthetic Group Metabolism: 11, 10
- ATP-driven transport: 10, 2
- Murein Biosynthesis: 10, 6
- Membrane Lipid Metabolism: 9, 3
- Purine metabolism: 9, 6
- Nucleotide Metabolism: 9, 4
- Pentose phosphate pathway: 9, 14
- Glycine and Serine Metabolism: 8, 9
- Butanoate metabolism: 8, 5
- Metabolite Repair: 8, 2
- Citric Acid Cycle: 7, 8
- Alanine and Aspartate Metabolism: 7, 8
- Oxidative Phosphorylation: 7, 8
- Valine, leucine and isoleucine degradation: 7, 4
- Fatty acid activation: 7, 1
- Glutamate metabolism: 7, 6
- Lipid Metabolism: 6, 3
- Selenoamino acid metabolism: 6, 3
- Fructose and mannose metabolism: 6, 6
- Exchange and demand reactions: 5, 0
- Valine, leucine, and isoleucine metabolism: 5, 4
- Amino Acid Metabolism: 5, 2
- Nitrogen metabolism: 5, 3
- Xylan Metabolism: 5, 4
- Alternate Carbon and Nitrogen source, D Amino acids Metabolism: 4, 0
- Nucleotides and nucleic acids: 4, 2
- Pyruvate metabolism: 4, 8
- Energy Production and Conversion: 4, 3
- Fatty acid synthesis: 4, 4
- Secondary transporters: 4, 2
- Transport of unknown mechanism: 4, 0
- Histidine metabolism: 4, 2
- Sulfur metabolism: 3, 1
- Galactose metabolism: 3, 2
- Pyrimidine metabolism: 3, 2
- One carbon pool by folate: 3, 3
- Central Metabolism: 3, 4
- Glutathione metabolism: 3, 3
- Carbohydrate Metabolism: 3, 2
- NAD Metabolism: 3, 2
- Stickland Reaction: 3, 2
- Pantothenate and CoA biosynthesis: 2, 2
- Fatty Acid Degradation: 2, 1
- Lipids: 2, 5
- Propanoate metabolism: 2, 2
- Purine metabolism (De novo): 2, 1
- Aromatic Compound degradation: 2, 0
- ROS Detoxification: 2, 2
- Glyoxylate and dicarboxylate metabolism: 2, 2
- Riboflavin metabolism: 2, 2
- Terpenoid backbone biosynthesis: 2, 1
- Transport, solvent extrusion: 2, 2
- Oxidoreduction of electron transfer metabolites: 2, 4
- Glycine, serine and threonine metabolism: 2, 3
- Glucan Metabolism: 2, 2
- Tryptophan metabolism: 2, 1
- Anaplerotic Reactions: 2, 2
- Nucleotides: 2, 3
- Biomass and maintenance functions: 2, 2
- Gluconeogenesis: 2, 1
- PHAs Metabolism: 2, 0
- Aminosugar metabolism: 2, 3
- Urea cycle and metabolism of amino groups: 1, 0
- Alanine, aspartate and glutamate metabolism: 1, 0
- Pentose and glucuronate interconversions: 1, 1
- Alternate Carbon, Butanediol Metabolism: 1, 2
- Glycerolipid metabolism: 1, 2
- Phenylalanine, tyrosine and tryptophan biosynthesis: 1, 2
- Nicotinate and nicotinamide metabolism: 1, 1
- Starch and sucrose metabolism: 1, 2
- Membrane bioenergetics: 1, 0
- Lysine biosynthesis: 1, 1
- Folate biosynthesis: 1, 1
- Energy Metabolism: 1, 2
- Iron uptake and metabolism: 1, 0
- Amino acid metabolism: Alanine, Aspartate and Glutamate metabolism: 1, 0
- Glyoxylate Metabolism: 1, 0
- Hydrogen production: 1, 1
- Nitrite metabolism: 1, 1
- Sulfite metabolism: 1, 0
- Fatty acid elongation: 1, 3
- Carbohydrates and related molecules: 1, 2
- Laminarine Metabolism: 1, 2
- Photosynthesis: 1, 1
- Cofactor and Prosthetic Group Biosynthesis, Terpenoid backbone biosynthesis: 1, 1
- Cysteine and methionine metabolism: 1, 1
- Cofactor biosynthesis: Folate biosynthesis: 1, 1
- Other: 1, 0
- Ubiquinone and other terpenoid-quinone biosynthesis: 1, 0
- D-Arginine and D-ornithine metabolism: 1, 1
- TCA cycle: 1, 1
- Vitamins and Cofactor Biosynthesis: 1, 1
- CoA Biosynthesis: 1, 1
- Amino acid metabolism: Proline and Arginine metabolism: 1, 0
- Thiamine metabolism: 1, 0
- Cell Wall/Membrane/Envelope Metabolism: 1, 1
- Amino acids and related molecules: 1, 1
- Channel-type facilitator: 1, 2

Biomass reaction Biomass reaction: 0.000223 10-Formyltetrahydrofolate + 0.513689 L-Alanine + 0.000223 S-Adenosyl-L-methionine + 0.295792 L-Arginine + 0.241055 L-Asparagine + 0.241055 L-Aspartate + 54.1248 ATP + 0.005205 Calcium + 0.005205 Chloride + 0.000576 Coenzyme A + 0.0001 Co2+ + 0.133508 CTP + 0.000709 Copper + 0.09158 L-Cysteine + 0.026166 DATP + 0.027017 DCTP + 0.027017 DGTP + 0.026166 DTTP + 0.000223 Flavin adenine dinucleotide oxidized + 0.006715 Fe2+ + 0.007808 Iron (Fe3+) + 0.26316 L-Glutamine + 0.26316 L-Glutamate + 0.612638 Glycine + 0.215096 GTP + 48.6015 H2O + 0.094738 L-Histidine + 0.290529 L-Isoleucine + 0.195193 Potassium + 0.450531 L-Leucine + 0.343161 L-Lysine + 0.153686 L-Methionine + 0.008675 Magnesium + 0.000223 5,10-Methylenetetrahydrofolate + 0.000691 Manganese + 0.0001 Menaquinol 8 + 0.001831 Nicotinamide adenine dinucleotide + 0.000447 Nicotinamide adenine dinucleotide phosphate + 0.185265 L-Phenylalanine + 0.221055 L-Proline + 0.000223 Pyridoxal 5'-phosphate + 0.000223 Riboflavin C17H20N4O6 + 0.215792 L-Serine + 0.004338 Sulfate + 0.000223 5,6,7,8-Tetrahydrofolate + 0.000223 Thiamine diphosphate + 0.253687 L-Threonine + 0.056843 L-Tryptophan + 0.137896 L-Tyrosine + 0.1 Undecaprenyl-diphospho-N-acetylmuramoyl-(N-acetylglucosamine)-L-ala-D-glu-meso-2,6-diaminopimeloyl-D-ala-D-ala + 0.144104 UTP + 0.423162 L-Valine + 0.000341 Zinc => 53.95 ADP + 53.95 H+ + 53.9457 Phosphate + 0.773903 Diphosphate